Drug metabolism in Escherichia coli TW10828
Subsystem of AGORA2 Escherichia coli TW10828, a genome-scale metabolic model of Escherichia coli TW10828, version 2.01. It holds 185 reactions and 4 genes.

- 1-hydroxy S-ibuprofen-glucuronide + H2O → 1-hydroxy S-ibuprofen + D-glucuronate + H+ in the cytosol. 1-hydroxy S-ibuprofen beta-glucuronidase, encoded by 913089.3.2957_56.peg.
- 1-OH-midazolam-glucuronide + H2O → 1-OH-midazolam + D-glucuronate in the cytosol. 1-OH-midazolam-glucuronide beta-glucuronidase, encoded by 913089.3.2957_56.peg.
- 2-hydroxy-atorvastatin-acyl-glucuronide + H2O → 2-hydroxy-atorvastatin-acid / ortho-hydroxy-atorvastatin acid + D-glucuronate + H+ in the cytosol. 2-hydroxy-atorvastatin-acyl-glucuronide beta-glucuronidase, encoded by 913089.3.2957_56.peg.
- 2-hydroxy-atorvastatin-lactone-glucuronide + H2O → 2-hydroxy-atorvastatin-lactone / ortho-hydroxy-atorvastatin lactone + D-glucuronate in the cytosol. 2-hydroxy-atorvastatin-lactone-glucuronide beta-glucuronidase, encoded by 913089.3.2957_56.peg.
- 2-hydroxy S-ibuprofen-glucuronide + H2O → 2-hydroxy-S-ibuprofen + D-glucuronate + H+ in the cytosol. 2-hydroxy-S-ibuprofen beta-glucuronidase, encoded by 913089.3.2957_56.peg.
- 2-Hydroxy Carbamazepine Glucuronide + H2O → 2-Hydroxycarbamazepine + D-glucuronate in the cytosol. 2-Hydroxy Carbamazepine Glucuronide beta-glucuronidase, encoded by 913089.3.2957_56.peg.
- 2-Hydroxymetronidazole Glucuronide + H2O → 2-Hydroxymetronidazole + D-glucuronate in the cytosol. 2-Hydroxymetronidazole Glucuronide beta-glucuronidase, encoded by 913089.3.2957_56.peg.
- 3-hydroxy S-ibuprofen-glucuronide + H2O → 3-hydroxy S-ibuprofen + D-glucuronate + H+ in the cytosol. 3-hydroxy S-ibuprofen beta-glucuronidase, encoded by 913089.3.2957_56.peg.
- 3-Hydroxy Carbamazepine Glucuronide + H2O → 3-Hydroxycarbamazepine + D-glucuronate in the cytosol. 3-Hydroxy Carbamazepine Glucuronide beta-glucuronidase, encoded by 913089.3.2957_56.peg.
- 3-Hydroxydesloratadine Glucuronide + H2O → 3-Hydroxydesloratadine + D-glucuronate in the cytosol. 3-Hydroxydesloratadine Glucuronide beta-glucuronidase, encoded by 913089.3.2957_56.peg.
- 3-Hydroxy N-Desethylamiodarone Glucuronide (3-Hydroxy_MDEA_Glc) (M15) + H2O → 3-Hydroxy N-Desethylamiodarone (3-Hydroxy_MDEA) (M8) + D-glucuronate in the cytosol. 3-Hydroxy N-Desethylamiodarone Glucuronide (3-Hydroxy_MDEA_Glc) (M15) beta-glucuronidase, encoded by 913089.3.2957_56.peg.
- 3-Hydroxymorphinan O-Glucuronide + H2O → 3-Hydroxymorphinan + D-glucuronate in the cytosol. 3-Hydroxymorphinan O-Glucuronide beta-glucuronidase, encoded by 913089.3.2957_56.peg.
- 4-Dehydroxytempol 1-O-Glucuronide + H2O → 4-Dehydroxytempol + D-glucuronate + H+ in the cytosol. 4-Dehydroxytempol 1-O-Glucuronide beta-glucuronidase, encoded by 913089.3.2957_56.peg.
- 4-OH-midazolam-glucuronide + H2O → 4-OH-midazolam + D-glucuronate in the cytosol. 4-OH-midazolam-glucuronide beta-glucuronidase, encoded by 913089.3.2957_56.peg.
- 4-Hydroxydiclofenac Glucuronide + H2O → 4-Hydroxydiclofenac + D-glucuronate + H+ in the cytosol. 4-Hydroxydiclofenac Glucuronide beta-glucuronidase, encoded by 913089.3.2957_56.peg.
- 4-Hydroxybenzyl Ketoprofen Glucuronide + H2O → 4-Hydroxybenzyl Ketoprofen + D-glucuronate + H+ in the cytosol. 4-Hydroxybenzyl Ketoprofen Glucuronide beta-glucuronidase, encoded by 913089.3.2957_56.peg.
- 4-Hydroxy Levamisole Glucuronide + H2O → 4-Hydroxy Levamisole (M1) + D-glucuronate in the cytosol. 4-Hydroxy Levamisole Glucuronide beta-glucuronidase, encoded by 913089.3.2957_56.peg.
- 4-Hydroxymethamphetamine Glucuronide + H2O → 4-Hydroxymethamphetamine + D-glucuronate + H+ in the cytosol. 4-Hydroxymethamphetamine Glucuronide beta-glucuronidase, encoded by 913089.3.2957_56.peg.
- 4-Hydroxypropranolol Glucuronide + H2O → 4-Hydroxypropanolol + D-glucuronate in the cytosol. 4-Hydroxypropranolol Glucuronide beta-glucuronidase, encoded by 913089.3.2957_56.peg.
- 4-Hydroxy Triazolam Glucuronide + H2O → 4-Hydroxytriazolam + D-glucuronate in the cytosol. 4-Hydroxy Triazolam Glucuronide beta-glucuronidase, encoded by 913089.3.2957_56.peg.
- 4-Hydroxyvoriconazole Glucuronide + H2O → 4-Hydroxyvoriconazole + D-glucuronate + H+ in the cytosol. 4-Hydroxyvoriconazole Glucuronide beta-glucuronidase, encoded by 913089.3.2957_56.peg.
- 5,6-Dihydro-5-fluorouracil + NADP+ ⇌ 5-Fluorouracil + H+ + NADPH in the cytosol. Dihydrouracil Dehydrogenase (NADP) (5,6-dihydro-fluorouracil), encoded by 913089.3.1807_36.peg.
- 5-hydroxy-fluvastatin-glucuronide + H2O → 5-hydroxy-fluvastatin + D-glucuronate in the cytosol. 5-hydroxy-fluvastatin-glucuronide beta-glucuronidase, encoded by 913089.3.2957_56.peg.
- 5-Hydroxy-Sulfapyridine-O-Glucuronide + H2O → 5-Hydroxy-Sulfapyridine + D-glucuronate + H+ in the cytosol. 5-Hydroxy-Sulfapyridine-O-Glucuronide beta-glucuronidase, encoded by 913089.3.2957_56.peg.
- 6-beta-OH-gliclazide-glucuronide + H2O → 6-beta-OH-gliclazide + D-glucuronate in the cytosol. 6-beta-OH-gliclazide-glucuronide beta-glucuronidase, encoded by 913089.3.2957_56.peg.
- 6-hydroxy-fluvastatin-glucuronide + H2O → 6-hydroxy-fluvastatin + D-glucuronate in the cytosol. 6-hydroxy-fluvastatin-glucuronide beta-glucuronidase, encoded by 913089.3.2957_56.peg.
- 7-beta-OH-gliclazide-glucuronide + H2O → 7-beta-OH-gliclazide + D-glucuronate in the cytosol. 7-beta-OH-gliclazide beta-glucuronidase, encoded by 913089.3.2957_56.peg.
- 7-hydroxy-Efavirenz Glucuronide + H2O → 7-hydroxy-Efavirenz + D-glucuronate + H+ in the cytosol. 7-hydroxy-Efavirenz Glucuronide beta-glucuronidase, encoded by 913089.3.2957_56.peg.
- 8,14-Dihydroxyefavirenz Glucuronide + H2O → 8,14-Dihydroxyefavirenz + D-glucuronate + H+ in the cytosol. 8 14-Dihydroxyefavirenz Glucuronide beta-glucuronidase, encoded by 913089.3.2957_56.peg.
- 8-hydroxy-Efavirenz Glucuronide + H2O → 8-hydroxy-Efavirenz + D-glucuronate + H+ in the cytosol. 8-hydroxy-Efavirenz Glucuronide beta-glucuronidase, encoded by 913089.3.2957_56.peg.
- 5-Aminosalicylic Acid (Mesalamine) + Acetyl-CoA → N-Acetyl-5-Aminosalicylic Acid + CoA in the cytosol. 5-aminosalicylic acid acetylation, encoded by 913089.3.395_48.peg.
- Acetaminophen glucuronide + H2O → acetaminophen/ paracetamol + D-glucuronate in the cytosol. Acetaminophen glucuronide beta-glucuronidase, encoded by 913089.3.2957_56.peg.
- Acetaminophen Glucuronide + H2O → acetaminophen/ paracetamol + D-glucuronate in the cytosol. Acetaminophen Glucuronide beta-glucuronidase, encoded by 913089.3.2957_56.peg.
- Acetyl 4-Aminobenzoylglycine Glucuronide + H2O → Acetyl 4-Aminobenzoylglycine + D-glucuronate in the cytosol. Acetyl 4-Aminobenzoylglycine Glucuronide beta-glucuronidase, encoded by 913089.3.2957_56.peg.
- O2 [periplasm] + R788 (Fostamatinib) [periplasm] → CO2 [periplasm] + H+ [cytosol] + phosphate [cytosol] + R406 [periplasm]. Glycerone Phosphate Phosphohydrolase (Fostamatinib), periplasmatic, no gene assigned.
- 4-Hydroxyalprazolam Glucuronide + H2O → 4-Hydroxyalprazolam + D-glucuronate in the cytosol. 4-Hydroxyalprazolam Glucuronide beta-glucuronidase, encoded by 913089.3.2957_56.peg.
- Alpha-Hydroxyalprazolam Glucuronide + H2O → Alpha-Hydroxyalprazolam + D-glucuronate in the cytosol. Alpha-Hydroxyalprazolam Glucuronide beta-glucuronidase, encoded by 913089.3.2957_56.peg.
- Desmethylalfentanil Glucuronide (AM14 Glucuronide) + H2O → Desmethylalfentanil (AM14) + D-glucuronate + H+ in the cytosol. Desmethylalfentanil Glucuronide (AM14 Glucuronide) beta-glucuronidase, encoded by 913089.3.2957_56.peg.
- AM1c-glucuronide (cyclosporine) + H2O → AM1c (cyclosporine) + D-glucuronate in the cytosol. AM1c-glucuronide (cyclosporine) beta-glucuronidase, encoded by 913089.3.2957_56.peg.
- N-(4-Hydroxyphenyl)Propanamide Glucuronide (AM5 Glucuronide) + H2O → N-(4-Hydroxyphenyl)Propanamide (AM5) + D-glucuronate + H+ in the cytosol. N-(4-Hydroxyphenyl)Propanamide Glucuronide (AM5 Glucuronide) beta-glucuronidase, encoded by 913089.3.2957_56.peg.
- Desmethylnoralfentanil Glucuronide (AM6 Glucuronide) + H2O → Desmethylnoralfentanil (AM6) + D-glucuronate + H+ in the cytosol. Desmethylnoralfentanil Glucuronide (AM6 Glucuronide) beta-glucuronidase, encoded by 913089.3.2957_56.peg.
- Carboxylamiodarone Glucuronide (M19) + H2O → Carboxylamiodarone (M12) + D-glucuronate + H+ in the cytosol. Carboxylamiodarone Glucuronide (M19) beta-glucuronidase, encoded by 913089.3.2957_56.peg.
- Amiodarone Glucuronide (M16) + H2O → Amiodarone + D-glucuronate + H+ in the cytosol. Amiodarone Glucuronide (M16) beta-glucuronidase, encoded by 913089.3.2957_56.peg.
- Amantadine M6 Glucuronide + H2O → Oxidation Product Of M3 M6 + D-glucuronate in the cytosol. Amantadine M6 Glucuronide beta-glucuronidase, encoded by 913089.3.2957_56.peg.
- 4-Aminobenzoylglycine Glucuronide + H2O → 4-Aminobenzoylglycine + D-glucuronate in the cytosol. 4-Aminobenzoylglycine Glucuronide beta-glucuronidase, encoded by 913089.3.2957_56.peg.
- atorvastatin-acyl-glucuronide / G2 → atorvastatin-lactone + D-glucuronate in the cytosol. atorvastatin-acyl-glucuronide / G2 beta-glucuronidase, encoded by 913089.3.2957_56.peg.
- atorvastatin-ether-glucuronide -G1 + 2 H2O → atorvastatin-acid + 2 D-glucuronate in the cytosol. atorvastatin-ether-glucuronide -G1 beta-glucuronidase, encoded by 913089.3.2957_56.peg.
- atorvastatin-lactone-ether-glucuronide / G3 + H2O → atorvastatin-lactone + D-glucuronate in the cytosol. atorvastatin-lactone-ether-glucuronide / G3 beta-glucuronidase, encoded by 913089.3.2957_56.peg.
- Bis-(P-Hydroxy-Phenyl)-Pyridyl-2-Methane Glucuronide + H2O → (Bis-(P-Hydroxyphenyl)-Pyridyl-2-Methane + D-glucuronate + H+ in the cytosol. Bis-(P-Hydroxy-Phenyl)-Pyridyl-2-Methane Glucuronide beta-glucuronidase, encoded by 913089.3.2957_56.peg.
- BILR M10 + H2O → BILR 355 + D-glucuronate + H+ in the cytosol. BILR M10 beta-glucuronidase, encoded by 913089.3.2957_56.peg.
- BILR M12 + H2O → BILR M7 + D-glucuronate + H+ in the cytosol. BILR M12 beta-glucuronidase, encoded by 913089.3.2957_56.peg.
- BILR M15 + H2O → BILR M14 + D-glucuronate + H+ in the cytosol. BILR M15 beta-glucuronidase, encoded by 913089.3.2957_56.peg.
- BILR M16 + H2O → BILR 355 + D-glucuronate + H+ in the cytosol. BILR M16 beta-glucuronidase, encoded by 913089.3.2957_56.peg.
- Bosentan Glucuronide + H2O → Bosentan + D-glucuronate + H+ in the cytosol. Bosentan Glucuronide beta-glucuronidase, encoded by 913089.3.2957_56.peg.
- Benzoic Acid Glucuronide + H2O → benzoate + D-glucuronate + H+ in the cytosol. Benzoic Acid Glucuronide beta-glucuronidase, encoded by 913089.3.2957_56.peg.
- Chloramphenicol [periplasm] + H+ [cytosol] + NADPH [cytosol] ⇌ H2O [cytosol] + NADP+ [cytosol] + Nitrosochloramphenicol [periplasm]. Chloramphenicol Microbiota nitroreduction, periplasmatic, no gene assigned.
- S-carboxy ibuprofen glucuronide + H2O → S-carboxy ibuprofen + D-glucuronate + H+ in the cytosol. S-carboxy ibuprofen beta-glucuronidase, encoded by 913089.3.2957_56.peg.
- Carbamazepine Glucuronide + H2O → Carbamazepine + D-glucuronate in the cytosol. Carbamazepine Glucuronide beta-glucuronidase, encoded by 913089.3.2957_56.peg.
- 4 H+ [cytosol] + 0.5 O2 [cytosol] + Ubiquinol-8 [cytosol] → H2O [cytosol] + 4 H+ [periplasm] + Ubiquinone-8 [cytosol]. Cytochrome Cbb3 oxidase (Ubiquinol), periplasmatic, no gene assigned.
- CD6168 Glucuronide + H2O → CD6168 + D-glucuronate + 2 H+ in the cytosol. CD6168 Glucuronide beta-glucuronidase, encoded by 913089.3.2957_56.peg.
- Chloramphenicol 3-Glucuronide + H2O → Chloramphenicol + D-glucuronate in the cytosol. Chloramphenicol 3-Glucuronide beta-glucuronidase, encoded by 913089.3.2957_56.peg.
- Carboxycelecoxib Glucuronide + H2O → Carboxycelecoxib + D-glucuronate + H+ in the cytosol. Carboxycelecoxib Glucuronide beta-glucuronidase, encoded by 913089.3.2957_56.peg.
- Celecoxib Glucuronide + H2O → Celecoxib + D-glucuronate in the cytosol. Celecoxib Glucuronide beta-glucuronidase, encoded by 913089.3.2957_56.peg.
- Clopidogrel Acyl-Beta-D-Glucuronide + H2O → Clopidogrel Carboxylic Acid + D-glucuronate in the cytosol. Clopidogrel Acyl-Beta-D-Glucuronide beta-glucuronidase, encoded by 913089.3.2957_56.peg.
- cerivastatin-M1-glucuronide + H2O → cerivastatin-M1 + D-glucuronate in the cytosol. cerivastatin-M1-glucuronide beta-glucuronidase, encoded by 913089.3.2957_56.peg.
- cerivastatin-M23-glucuronide + H2O → cerivastatin-M23 + D-glucuronate in the cytosol. cerivastatin-M23-glucuronide beta-glucuronidase, encoded by 913089.3.2957_56.peg.
- Clonazepam [periplasm] + 3 H+ [cytosol] + 3 NADPH [cytosol] ⇌ 7-Aminoclonazepam [periplasm] + 2 H2O [cytosol] + 3 NADP+ [cytosol]. Clonazepam Microbiota nitroreduction, periplasmatic, no gene assigned.
- Deaminated Amiodarone Glucuronide (M14) + H2O → Deaminated Amiodarone (M5) + D-glucuronate in the cytosol. Deaminated Amiodarone Glucuronide (M14) beta-glucuronidase, encoded by 913089.3.2957_56.peg.
- Diclofenac Acyl Glucuronide + H2O → Diclofenac + D-glucuronate + H+ in the cytosol. Diclofenac Acyl Glucuronide beta-glucuronidase, encoded by 913089.3.2957_56.peg.
- Di-N-Desethylamiodarone Glucuronide Conjugate (DDEA_Glc) + H2O → Di-N-Desethylamiodarone (DDEA) + D-glucuronate in the cytosol. Di-N-Desethylamiodarone Glucuronide Conjugate (DDEA_Glc) beta-glucuronidase, encoded by 913089.3.2957_56.peg.
- Desmethylastemozole Glucuronide + H2O → Desmethylastemizole + D-glucuronate in the cytosol. Desmethylastemozole Glucuronide beta-glucuronidase, encoded by 913089.3.2957_56.peg.
- Digoxin 16-Glucuronide + H2O → Digoxin + D-glucuronate + H+ in the cytosol. Digoxin 16-Glucuronide beta-glucuronidase, encoded by 913089.3.2957_56.peg.
- Deleobuvir Glucuronide + H2O → Deleobuvir + D-glucuronate + 2 H+ in the cytosol. Deleobuvir Glucuronide beta-glucuronidase, encoded by 913089.3.2957_56.peg.
- Donepezil Metabolite M11 + H2O → 6-O-Desmethyldonepezil + D-glucuronate in the cytosol. Donepezil Metabolite M11 beta-glucuronidase, encoded by 913089.3.2957_56.peg.
- Donepezil Metabolite M12 + H2O → 5-O-Desmethyl Donepezil + D-glucuronate in the cytosol. Donepezil Metabolite M12 beta-glucuronidase, encoded by 913089.3.2957_56.peg.
- Donepezil Metabolite M13 + H2O → Donepezil Metabolite M9 + D-glucuronate in the cytosol. Donepezil Metabolite M13 beta-glucuronidase, encoded by 913089.3.2957_56.peg.
- Donepezil Metabolite M14 + H2O → Donepezil Metabolite M9 + D-glucuronate in the cytosol. Donepezil Metabolite M14 beta-glucuronidase, encoded by 913089.3.2957_56.peg.
- Etravarine Dihydroxylated Glucuronide + H2O → Etravarine Dihydroxylated (M4, M5, M6) + D-glucuronate + H+ in the cytosol. Etravarine Dihydroxylated Glucuronide beta-glucuronidase, encoded by 913089.3.2957_56.peg.
- Dihydroxyvoriconazole Glucuronide + H2O → Dihydroxyvoriconazole + D-glucuronate + H+ in the cytosol. Dihydroxyvoriconazole Glucuronide beta-glucuronidase, encoded by 913089.3.2957_56.peg.
- Dextrorphan O-Glucuronide + H2O → Dextrorphan + D-glucuronate + H+ in the cytosol. Dextrorphan O-Glucuronide beta-glucuronidase, encoded by 913089.3.2957_56.peg.
- Efavirenz Glucuronide + H2O → Efavirenz + D-glucuronate + H+ in the cytosol. Efavirenz Glucuronide beta-glucuronidase, encoded by 913089.3.2957_56.peg.
- Eltrombopag Glucuronide (M2) + H2O → Eltrombopag + D-glucuronate + H+ in the cytosol. Eltrombopag Glucuronide (M2) beta-glucuronidase, encoded by 913089.3.2957_56.peg.
- Eltrombopag M4 (Glucuronide Conjugate) + H2O → D-glucuronate + H+ + Sb_Y (Intermediate Of M4) in the cytosol. Eltrombopag M4 (Glucuronide Conjugate) beta-glucuronidase, encoded by 913089.3.2957_56.peg.
- 17beta-estradiol 3-glucosiduronic acid + H2O → Estradiol c + D-glucuronate + H+ in the cytosol. Estradiol-17-glucuronide beta-glucuronidase, encoded by 913089.3.2957_56.peg.
- 16-Glucuronide-estriol + H2O → Estriol c + D-glucuronate + H+ in the cytosol. Estriol-16-glucuronide beta-glucuronidase, encoded by 913089.3.2957_56.peg.
- estrone 3-glucosiduronic acid + H2O → Estrone cytosol + D-glucuronate + H+ in the cytosol. Estrone-3-glucuronide beta-glucuronidase, encoded by 913089.3.2957_56.peg.
- Ezetimibe Glucuronide + H2O → Ezetimibe + D-glucuronate in the cytosol. Ezetimibe Glucuronide beta-glucuronidase, encoded by 913089.3.2957_56.peg.
- 5-Fluorocytosine + H2O + H+ → 5-Fluorouracil + Ammonium in the cytosol. Cytosine Deaminase (5-Fluorocytosine), encoded by 913089.3.4168.peg.
- 5-Fluorocytosine + H2O + H+ → 5-Fluorouracil + Ammonium in the periplasm. Cytosine Deaminase (5-Fluorocytosine), periplasmatic, no gene assigned.
- fluvstatin-glucuronide + H2O → fluvastatin + D-glucuronate in the cytosol. fluvstatin-glucuronide beta-glucuronidase, encoded by 913089.3.2957_56.peg.
- des-isopropyl-dihydro-fluvastatin-tetranor-glucuronide + H2O → des-isopropyl-dihydro-fluvastatin-tetranor + D-glucuronate in the cytosol. des-isopropyl-dihydro-fluvastatin-tetranor-glucuronide beta-glucuronidase, encoded by 913089.3.2957_56.peg.
- Galantamine Glucuronide + H2O → D-glucuronate + Galantamine in the cytosol. Galantamine Glucuronide beta-glucuronidase, encoded by 913089.3.2957_56.peg.
- Gemfibrozil 1-O-Beta-Glucuronide + H2O → D-glucuronate + Gemfibrozil + H+ in the cytosol. Gemfibrozil 1-O-Beta-Glucuronide beta-glucuronidase, encoded by 913089.3.2957_56.peg.
- M3 Glucuronide + H2O → D-glucuronate + Gemfibrozil M3 (Benzoic Acid Metabolite) + H+ in the cytosol. M3 Glucuronide beta-glucuronidase, encoded by 913089.3.2957_56.peg.
- M2 Glucuronide + H2O → D-glucuronate + Gemfibrozil M2 (Benzyl Alcohol Metabolite) + H+ in the cytosol. M2 Glucuronide beta-glucuronidase, encoded by 913089.3.2957_56.peg.
- M1 Glucuronide + H2O → D-glucuronate + Gemfibrozil M1 (4-Ring Hydroxylated Metabolite) + H+ in the cytosol. M1 Glucuronide beta-glucuronidase, encoded by 913089.3.2957_56.peg.
- glucuronide-thiomethyl-acetaminophen conjugate + H2O → D-glucuronate + thiomethyl-conjugate-acetaminophen in the cytosol. glucuronide-thiomethyl-acetaminophen conjugate beta-glucuronidase, encoded by 913089.3.2957_56.peg.
- ATP [cytosol] + H2O [cytosol] + potassium [periplasm] → ADP [cytosol] + H+ [periplasm] + potassium [cytosol] + phosphate [cytosol]. H+/K+ Gastric/Non-Gastric P-ATPase And ABC ATPase, periplasmatic (EC 3.6.3.10, 3.6.3.12), no gene assigned.
- H2O + Hesperetin 3,7-Diglucuronide → D-glucuronate + Hesperetin 7-O-Glucuronide (Aglycone Of Hesperidin) in the cytosol. Hesperetin 3 7-Diglucuronide beta-glucuronidase, encoded by 913089.3.2957_56.peg.
- H2O + Hesperetin 7-O-Glucuronide (Aglycone Of Hesperidin) → D-glucuronate + Hesperetin in the cytosol. Hesperetin 7-O-Glucuronide (Aglycone Of Hesperidin) beta-glucuronidase, encoded by 913089.3.2957_56.peg.
- H2O + Hesperetin 3,7-Diglucuronide → D-glucuronate + Hesperetin 3-O-Glucuronide (Aglycone Of Hesperidin) in the cytosol. Hesperetin 3 7-Diglucuronide beta-glucuronidase, encoded by 913089.3.2957_56.peg.
- H2O + Hesperetin 3-O-Glucuronide (Aglycone Of Hesperidin) → D-glucuronate + Hesperetin in the cytosol. Hesperetin 3-O-Glucuronide (Aglycone Of Hesperidin) beta-glucuronidase, encoded by 913089.3.2957_56.peg.
- H2O + Hesperetin 3-O-Glucuronide 7-Sulfate → D-glucuronate + H+ + Hesperetin 7-O-Sulfate in the cytosol. Hesperetin 3-O-Glucuronide 7-Sulfate beta-glucuronidase, encoded by 913089.3.2957_56.peg.
- H2O + Hesperetin 7-O-Glucuronide 3-Sulfate → D-glucuronate + H+ + Hesperetin 3-O-Sulfate in the cytosol. Hesperetin 7-O-Glucuronide 3-Sulfate beta-glucuronidase, encoded by 913089.3.2957_56.peg.
- H2O + ibuprofen acyl glucuronide → D-glucuronate + H+ + ibuprofen-S in the cytosol. ibuprofen acyl glucuronide beta-glucuronidase, encoded by 913089.3.2957_56.peg.
- H2O + Indomethacin Glucuronide → D-glucuronate + H+ + Indomethacin in the cytosol. Indomethacin Glucuronide beta-glucuronidase, encoded by 913089.3.2957_56.peg.
- H2O + Indanyl Glucuronide M1 → D-glucuronate + H+ + Indinavir in the cytosol. Indanyl Glucuronide M1 beta-glucuronidase, encoded by 913089.3.2957_56.peg.
- Acetyl-CoA + Isoniazid ⇌ N-Acetylisoniazid + CoA in the cytosol. 5-aminosalicylic acid acetylation, encoded by 913089.3.395_48.peg.
- H2O + Isosorbide 5-Mononitrate 2-Beta-D-Glucuronide → D-glucuronate + Isosorbide 5-Mononitrate in the cytosol. Isosorbide 5-Mononitrate 2-Beta-D-Glucuronide beta-glucuronidase, encoded by 913089.3.2957_56.peg.
- H2O + Ketoprofen Glucuronide → D-glucuronate + H+ + Ketoprofen (2-(3-Benzoylphenyl)Propionic Acid) in the cytosol. Ketoprofen Glucuronide beta-glucuronidase, encoded by 913089.3.2957_56.peg.
- H2O + Losartan-N1-glucuronide → D-glucuronate + H+ + Losartan in the cytosol. Losartan-N1-glucuronide beta-glucuronidase, encoded by 913089.3.2957_56.peg.
- H2O + Losartan-M4 (glucuronide derivative) → D-glucuronate + H+ + Losartan-E3174/ losartan-M6 in the cytosol. Losartan-M4 (glucuronide derivative) beta-glucuronidase, encoded by 913089.3.2957_56.peg.
- H2O + Losartan-N2-glucuronide / Losartan-M7 → D-glucuronate + H+ + Losartan in the cytosol. Losartan-N2-glucuronide / Losartan-M7 beta-glucuronidase, encoded by 913089.3.2957_56.peg.
- H2O + Midazolam-Glucuronide → D-glucuronate + H+ + Midazolam in the cytosol. Midazolam-glucuronide beta-glucuronidase, encoded by 913089.3.2957_56.peg.
- H2O + Midazolam Glucuronide → D-glucuronate + Midazolam in the cytosol. Midazolam Glucuronide beta-glucuronidase, encoded by 913089.3.2957_56.peg.
- H2O + Misonidazole Glucuronide → D-glucuronate + Misonidazole in the cytosol. Misonidazole Glucuronide beta-glucuronidase, encoded by 913089.3.2957_56.peg.
- H2O + Morphine 3-Glucuronide → D-glucuronate + H+ + Morphine in the cytosol. Morphine 3-Glucuronide beta-glucuronidase, encoded by 913089.3.2957_56.peg.
- H2O + Morphine 6-Glucuronide → D-glucuronate + H+ + Morphine in the cytosol. Morphine 6-Glucuronide beta-glucuronidase, encoded by 913089.3.2957_56.peg.
- H2O + Metronidazole Beta-D-Glucuronide → D-glucuronate + Metronidazole in the cytosol. Metronidazole Beta-D-Glucuronide beta-glucuronidase, encoded by 913089.3.2957_56.peg.
- H2O + Nisoldipine (M5) Glucuronide → D-glucuronate + H+ + Nisoldipine (M5) in the cytosol. Nisoldipine (M5) Glucuronide beta-glucuronidase, encoded by 913089.3.2957_56.peg.
- H2O + H+ + Norverapamil Glucuronide → D-glucuronate + Norverapamil in the cytosol. Norverapamil Glucuronide beta-glucuronidase, encoded by 913089.3.2957_56.peg.
- Norverapamil [cytosol] → Norverapamil [periplasm]. beta-glucuronidase reaction product export Norverapamil, periplasmatic, no gene assigned.
- 3 H+ [periplasm] + 3 NADPH [cytosol] + Nitrazepam, Benzalin, Neozepam [periplasm] ⇌ 7-Amino Nitrozepam [periplasm] + 2 H2O [periplasm] + 3 NADP+ [cytosol]. Nitrazepam Microbiota nitroreduction, periplasmatic, no gene assigned.
- N-Hydroxylated Phenacetin Glucuronide + H2O → N-Hydroxylated Phenacetin + D-glucuronate in the cytosol. N-Hydroxylated Phenacetin Glucuronide beta-glucuronidase, encoded by 913089.3.2957_56.peg.
- H2O + O-Desmethylepigalantamine Glucuronide → D-glucuronate + O-Desmethylepigalantamine in the cytosol. O-Desmethylepigalantamine Glucuronide beta-glucuronidase, encoded by 913089.3.2957_56.peg.
- H2O + O-Desmethylgalantamine Glucuronide → D-glucuronate + O-Desmethylgalantamine in the cytosol. O-Desmethylgalantamine Glucuronide beta-glucuronidase, encoded by 913089.3.2957_56.peg.
- H2O + Etravarine Monohydroxylated Glucuronide (M7) → D-glucuronate + H+ + Etravarine Monohydroxylated (M1, M2, M3) in the cytosol. Etravarine Monohydroxylated Glucuronide (M7) beta-glucuronidase, encoded by 913089.3.2957_56.peg.
- H2O + Phenobarbital O-Glucuronide → D-glucuronate + P-Hydroxyphenobarbital in the cytosol. Phenobarbital O-Glucuronide beta-glucuronidase, encoded by 913089.3.2957_56.peg.
- H2O + 3-(3-Hydroxyphenyl)Propionate Glucuronide → D-glucuronate + p-hydroxyphenylpropionic acid in the cytosol. 3-(3-Hydroxyphenyl)Propionate Glucuronide beta-glucuronidase, encoded by 913089.3.2957_56.peg.
- H2O + Phenacetin Glucuronide → N-Hydroxylated Phenacetin + D-glucuronate in the cytosol. Phenacetin Glucuronide beta-glucuronidase, encoded by 913089.3.2957_56.peg.
- H2O + Probenecid Acyl Beta-D-Glucuronide → D-glucuronate + H+ + Probenecid in the cytosol. Probenecid Acyl Beta-D-Glucuronide beta-glucuronidase, encoded by 913089.3.2957_56.peg.
- H2O + Prontosil Glucuronide → D-glucuronate + Prontosil in the cytosol. Prontosil Glucuronide beta-glucuronidase, encoded by 913089.3.2957_56.peg.
- H2O + Propranolol Glucuronide → D-glucuronate + Propranolol in the cytosol. Propranolol Glucuronide beta-glucuronidase, encoded by 913089.3.2957_56.peg.
- H2O + Paroxetine Mii Glucuronide → D-glucuronate + H+ + Paroxetine Mii in the cytosol. Paroxetine Mii Glucuronide beta-glucuronidase, encoded by 913089.3.2957_56.peg.
- H2O + Paroxetine Mi Glucuronide → D-glucuronate + H+ + Paroxetine Mi in the cytosol. Paroxetine Mi Glucuronide beta-glucuronidase, encoded by 913089.3.2957_56.peg.
- 2 H2O + pitavastatin-glucuronide → 2 D-glucuronate + 2 H+ + pitavastatin in the cytosol. pitavastatin-glucuronide beta-glucuronidase, encoded by 913089.3.2957_56.peg.
- H2O + pravastatin glucuronide → D-glucuronate + pravastatin in the cytosol. pravastatin glucuronide beta-glucuronidase, encoded by 913089.3.2957_56.peg.
- H2O + Lactam N-Glucuronide Of R406 → D-glucuronate + H+ + R406 in the cytosol. Lactam N-Glucuronide Of R406 beta-glucuronidase, encoded by 913089.3.2957_56.peg.
- H2O + Glucuronide R529 → D-glucuronate + H+ + R529 in the cytosol. Glucuronide R529 beta-glucuronidase, encoded by 913089.3.2957_56.peg.
- H2O + regorafenib-N-ß-glucuronide → D-glucuronate + H+ + Regorafenib in the cytosol. Regorafenib-glucuronide beta-glucuronidase, encoded by 913089.3.2957_56.peg.
- H2O + Repaglinide Acyl-Beta-D-Glucuronide → D-glucuronate + H+ + Repaglinide in the cytosol. Repaglinide Acyl-Beta-D-Glucuronide beta-glucuronidase, encoded by 913089.3.2957_56.peg.
- H2O + SKF 104557 Carbamyl Glucuronide → CO2 + D-glucuronate + H+ + SKF 104557 (N-Despropyl Ropinirole) in the cytosol. SKF 104557 Carbamyl Glucuronide beta-glucuronidase, encoded by 913089.3.2957_56.peg.
- H2O + SKF 96990 Glucuronide → D-glucuronate + SKF 96990 in the cytosol. SKF 96990 Glucuronide beta-glucuronidase, encoded by 913089.3.2957_56.peg.
- H2O + SKF 89124 Glucuronide → D-glucuronate + Hydroxy Ropinirole in the cytosol. SKF 89124 Glucuronide beta-glucuronidase, encoded by 913089.3.2957_56.peg.
- 2 H2O + rosuvastatin-glucuronide → 2 D-glucuronate + 2 H+ + rosuvastatin in the cytosol. rosuvastatin-glucuronide beta-glucuronidase, encoded by 913089.3.2957_56.peg.
- R-6-Hydroxywarfarin Glucuronate + H2O → R-6-Hydroxywarfarin + D-glucuronate + 2 H+ in the cytosol. R-6-Hydroxywarfarin Glucuronate beta-glucuronidase, encoded by 913089.3.2957_56.peg.
- R-7-Hydroxy Warfarin Glucuronate + H2O → R-7-Hydroxywarfarin + D-glucuronate + 2 H+ in the cytosol. R-7-Hydroxy Warfarin Glucuronate beta-glucuronidase, encoded by 913089.3.2957_56.peg.
- R-8-Hydroxywarfarin Glucuronate + H2O → R-8-Hydroxywarfarin + D-glucuronate + 2 H+ in the cytosol. R-8-Hydroxywarfarin Glucuronate beta-glucuronidase, encoded by 913089.3.2957_56.peg.
- H2O + SCH 488128 → Ezetimibe + D-glucuronate in the cytosol. SCH 488128 beta-glucuronidase, encoded by 913089.3.2957_56.peg.
- H2O + SCH 57871 Glucuronide → D-glucuronate + SCH 57871 in the cytosol. SCH 57871 Glucuronide beta-glucuronidase, encoded by 913089.3.2957_56.peg.
- 2-Demethylmenaquinol 8 [cytosol] + selenate [periplasm] → 2-Demethylmenaquinone 8 [cytosol] + H2O [periplasm] + selenite [periplasm]. Selenate reductase (2-demethylmenaquinone), periplasmatic, no gene assigned.
- Menaquinol 8 [cytosol] + selenate [periplasm] → H2O [periplasm] + Menaquinone 8 [cytosol] + selenite [periplasm]. Selenate reductase (Menaquinol), periplasmatic, no gene assigned.
- H2O + Nw 1689 Acyl Glucuronide → D-glucuronate + H+ + Nw 1689 (N-Dealkylated Safinamide) in the cytosol. Nw 1689 Acyl Glucuronide beta-glucuronidase, encoded by 913089.3.2957_56.peg.
- H2O + Sulfathiazole Glucuronide → D-glucuronate + Sulfathiazole in the cytosol. Sulfathiazole Glucuronide beta-glucuronidase, encoded by 913089.3.2957_56.peg.
- H2O + simvastatin-acyl-glucuronide → D-glucuronate + H+ + simvastatin dihydroxy acid form in the cytosol. simvastatin-acyl-glucuronide beta-glucuronidase, encoded by 913089.3.2957_56.peg.
- H2O + 2-Sulfamoylacetylphenol Glucuronide → D-glucuronate + H+ + 2-Sulfamoylacetylphenol in the cytosol. 2-Sulfamoylacetylphenol Glucuronide beta-glucuronidase, encoded by 913089.3.2957_56.peg.
- H2O + SN38 glucuronide → D-glucuronate + H+ + SN-38 in the cytosol. SN38 glucuronide beta-glucuronidase, encoded by 913089.3.2957_56.peg.
- H2O + Sulfinpyrazone Glucuronide → D-glucuronate + Sulfinpyrazone in the cytosol. Sulfinpyrazone Glucuronide beta-glucuronidase, encoded by 913089.3.2957_56.peg.
- H2O + Sulfinpyrazone Sulfone Glucuronide → D-glucuronate + Sulfinpyrazone Sulfone in the cytosol. Sulfinpyrazone Sulfone Glucuronide beta-glucuronidase, encoded by 913089.3.2957_56.peg.
- H2O + Sitagliptin M3 (Ether Glucuronide Conjugate Of A Hydroxylated Derivative) → D-glucuronate + Sitagliptin in the cytosol. Sitagliptin M3 (Ether Glucuronide Conjugate Of A Hydroxylated Derivative) beta-glucuronidase, encoded by 913089.3.2957_56.peg.
- H2O + H+ + Sitagliptin M4 (N-Carbomyl Glucuronide Conjugate) → CO2 + D-glucuronate + Sitagliptin in the cytosol. Sitagliptin M4 (N-Carbomyl Glucuronide Conjugate) beta-glucuronidase, encoded by 913089.3.2957_56.peg.
- S-4-Hydroxywarfarin Glucuronate + H2O → S-4-Hydroxywarfarin + D-glucuronate + 2 H+ in the cytosol. S-4-Hydroxywarfarin Glucuronate beta-glucuronidase, encoded by 913089.3.2957_56.peg.
- S-6-Hydroxywarfarin Glucuronate + H2O → S-6-Hydroxywarfarin + D-glucuronate + 2 H+ in the cytosol. S-6-Hydroxywarfarin Glucuronate beta-glucuronidase, encoded by 913089.3.2957_56.peg.
- H2O + N-(2-Methyl-3-Chlorophenyl)-Anthranilic Acid → D-glucuronate + H+ + Tolfenamic Acid in the cytosol. N-(2-Methyl-3-Chlorophenyl)-Anthranilic Acid beta-glucuronidase, encoded by 913089.3.2957_56.peg.
- H2O + Troglitazone Glucuronide → D-glucuronate + Troglitazone in the cytosol. Troglitazone Glucuronide beta-glucuronidase, encoded by 913089.3.2957_56.peg.
- 2 H+ [periplasm] + NADH [cytosol] + NADP+ [cytosol] → 2 H+ [cytosol] + NAD+ [cytosol] + NADPH [cytosol]. NAD(P) transhydrogenase, periplasmatic (EC 1.6.1.1), no gene assigned.
- H2O + N-(2-Hydroxymethyl-3-Chlorophenyl)-Anthranilic Acid → D-glucuronate + H+ + Tolfenamic Acid 2 in the cytosol. N-(2-Hydroxymethyl-3-Chlorophenyl)-Anthranilic Acid beta-glucuronidase, encoded by 913089.3.2957_56.peg.
- H2O + N-(2-Hydroxymethyl-3-Chloro-4-Hydroxyphenyl)-Anthranilic Acid → D-glucuronate + H+ + Tolfenamic Acid 2A in the cytosol. N-(2-Hydroxymethyl-3-Chloro-4-Hydroxyphenyl)-Anthranilic Acid beta-glucuronidase, encoded by 913089.3.2957_56.peg.
- H2O + N-(2-Formyl-3-Chlorophenyl) Anthranilic Acid → D-glucuronate + H+ + Tolfenamic Acid 3 in the cytosol. N-(2-Formyl-3-Chlorophenyl) Anthranilic Acid beta-glucuronidase, encoded by 913089.3.2957_56.peg.
- H2O + Tolfenamic Acid M4A → D-glucuronate + H+ + Tolfenamic Acid 1A in the cytosol. Tolfenamic Acid M4A beta-glucuronidase, encoded by 913089.3.2957_56.peg.
- H2O + N-(2-Methyl-3- Chloro-4-Hydroxyphenyl)-Anthranilic Acid → D-glucuronate + H+ + Tolfenamic Acid 1A in the cytosol. N-(2-Methyl-3- Chloro-4-Hydroxyphenyl)-Anthranilic Acid beta-glucuronidase, encoded by 913089.3.2957_56.peg.
- H2O + Tolfenamic Acid M5A → D-glucuronate + Tolfenamic Acid 1B in the cytosol. Tolfenamic Acid M5A beta-glucuronidase, encoded by 913089.3.2957_56.peg.
- H2O + Tolfenamic Acid M5B → D-glucuronate + N-(2-Methyl-3-Chloro-5-Hydroxyphenyl)-Anthranilic Acid in the cytosol. Tolfenamic Acid M5B beta-glucuronidase, encoded by 913089.3.2957_56.peg.
- H2O + N-(2-Methyl-3-Chloro-5-Hydroxyphenyl)-Anthranilic Acid → D-glucuronate + H+ + Tolfenamic Acid 1B in the cytosol. N-(2-Methyl-3-Chloro-5-Hydroxyphenyl)-Anthranilic Acid beta-glucuronidase, encoded by 913089.3.2957_56.peg.
- H2O + N-(2-Carboxy-3-Chlorophenyl)-Anthranilic Acid → D-glucuronate + H+ + Tolfenamic Acid 4 in the cytosol. N-(2-Carboxy-3-Chlorophenyl)-Anthranilic Acid beta-glucuronidase, encoded by 913089.3.2957_56.peg.
- H2O + N-(2-Methyl-3-Chloro-4-Metoxyphenyl)-Anthranilic Acid → D-glucuronate + H+ + Tolfenamic Acid 1X in the cytosol. N-(2-Methyl-3-Chloro-4-Metoxyphenyl)-Anthranilic Acid beta-glucuronidase, encoded by 913089.3.2957_56.peg.
- H2O + Telmisartan Glucuronide → D-glucuronate + H+ + Telmisartan in the cytosol. Telmisartan Glucuronide beta-glucuronidase, encoded by 913089.3.2957_56.peg.
- H2O + Tolcapone N-Acetyl Amino Glucuronide → D-glucuronate + Tolcapone N-Acetyl Amino Metabolite in the cytosol. Tolcapone N-Acetyl Amino Glucuronide beta-glucuronidase, encoded by 913089.3.2957_56.peg.
- H2O + Tolcapone Amine Glucuronide → D-glucuronate + Tolcapone Amine Derivative in the cytosol. Tolcapone Amine Glucuronide beta-glucuronidase, encoded by 913089.3.2957_56.peg.
- H2O + Tolcapone 3-Beta-D-Glucuronide → D-glucuronate + Tolcapone in the cytosol. Tolcapone 3-Beta-D-Glucuronide beta-glucuronidase, encoded by 913089.3.2957_56.peg.
- H2O + Tempol 1-O-Glucuronide And 4-O-Glucoside → D-glucuronate + H+ + Tempol 4-O-Glucoside in the cytosol. Tempol 1-O-Glucuronide And 4-O-Glucoside beta-glucuronidase, encoded by 913089.3.2957_56.peg.
- H2O + Tempol 4-O-Glucuronide → D-glucuronate + H+ + Tempol Hydroxylamine in the cytosol. Tempol 4-O-Glucuronide beta-glucuronidase, encoded by 913089.3.2957_56.peg.
- H2O + thiomethyl-sulphoxide-acetaminophen-glucuronide → D-glucuronate + thiomethyl-sulphoxide-conjugate-acetaminophen in the cytosol. thiomethyl-sulphoxide-acetaminophen-glucuronide beta-glucuronidase, encoded by 913089.3.2957_56.peg.
- 2 S-Adenosyl-L-homocysteine + Eltrombopag M3 (Glucuronide Conjugate) + 4 H+ + 2 NADH → 2 S-Adenosyl-L-methionine + D-glucuronate + 2 NAD+ + Sb-611855 (Intermediate Of M3) in the cytosol. Eltrombopag M3 (Glucuronide Conjugate) beta-glucuronidase, encoded by 913089.3.2957_56.peg.
- S-Adenosyl-L-methionine + glucuronide-conjugate of 3-methoxy-acetaminophen + H2O → 3-methoxy-acetaminophen + S-Adenosyl-L-homocysteine + D-glucuronate + H+ in the cytosol. glucuronide-conjugate of 3-methoxy-acetaminophen beta-glucuronidase, encoded by 913089.3.2957_56.peg.